AGORA2 Rhodococcus equi ATCC 33707: Urea cycle
Organism: Rhodococcus equi ATCC 33707
7 reactions and 9 genes.

- Acetyl-CoA + L-glutamate → N-acetyl-L-glutamate(2-) + CoA + H+ in the cytosol. N-acetylglutamate synthase (EC 2.3.1.1), encoded by 525370.3.1687_19_1.peg or 525370.3.1687_19_1.peg.
- N(2)-acetyl-L-ornithine + H2O ⇌ Acetate + Ornithine in the cytosol. Acetylornithine deacetylase, reversible (EC 3.5.1.14, 3.5.1.16), encoded by 525370.3.1689_8.peg or 525370.3.962_14.peg.
- Carbamoyl phosphate + Ornithine ⇌ L-citrulline + H+ + phosphate in the cytosol. ornithine carbamoyltransferase (EC 2.1.3.3), encoded by 525370.3.1690_21.peg.
- H+ + Ornithine → CO2 + Putrescine in the cytosol. Ornithine Decarboxylase (EC 4.1.1.17), encoded by ((g.26854.CDS.1979)) or ((g.26854.CDS.3904 or g.26854.CDS.1802)).
- S-Adenosylmethioninamine + Putrescine → 5-Methylthioadenosine + H+ + Spermidine in the cytosol. Spermidine Synthase (EC 2.5.1.16), encoded by g.26854.CDS.4037.
- 2-acetamido-5-oxopentanoate + NADP+ + phosphate ⇌ N-acetyl-L-gamma-glutamyl phosphate(3-) + H+ + NADPH in the cytosol. N-acetyl-g-glutamyl-phosphate reductase (EC 1.2.1.38), encoded by 525370.3.1688.peg.
- L-Glutamate 5-semialdehyde → 1-Pyrroline-5-carboxylate + H2O + H+ in the cytosol. L-Glutamate 5-Semialdehyde Dehydratase (Spontaneous), no gene assigned.